Lactobacillus crispatus FB049-03 (Tjmoutinho/Lactobacillus): Exchange and demand reactions
Organism: Lactobacillus crispatus
94 reactions.

Boundary reactions, extracellular, both ways: H+; L-methionine R-oxide; Pb; Glycine; L-alanylglycine; ala-L-Thr-L; ala-L-glu-L; Salicin; Cd2+; GLUM; D-Fructose; Glycerol-3-phosphate; H2O; Cu2+; D-Mannitol; Cys-Gly; NH3; Maltose; Glycerol; Gly-Met; Phosphate; L-Methionine; Zn2+; ala-L-asp-L; Sucrose; Dulcose; Gly-Phe; D-Serine; L-Glutamate; GABA; L-Serine; D-Methionine; N-Acetyl-D-glucosamine; Gly-Cys; Ursin; XAN; Gly-Gln; Riboflavin; Amylotriose; Sorbitol; D-Alanine; Mg; L-Malate; Na+; D-Mannose; Gly-Tyr; fe3; Mn2+; Co2+; L-Methionine S-oxide; 2-Oxoglutarate; Hg2+; Ala-Leu; gly-asp-L; D-Glucose; TRHL; HYXN; gly-pro-L; Maltohexaose; Gly-Leu; O2; gly-glu-L; Ala-Gln; Uracil; L-Glutamine; met-L-ala-L; gly-asn-L; K+; Ala-His; Thiamin; CELB; CO2; L-Isoleucine; Dephospho-CoA; CoA; Cl-; Sulfate; L-Lysine; meso-2,6-Diaminopimelate; L-Tryptophan; Cobinamide; Lanosterol; Putrescine; ocdca; Ca2+; NADP; Spermidine; L-Valine; Guanosine; L-Arginine; Heme; Menaquinone 7; Folate.

Boundary reactions, cytosol, both ways: Biomass.